Vitamin B12 metabolism in Salmonella enterica subsp enterica serovar Enteritidis str CVM 56 3991
Subsystem of AGORA2 Salmonella enterica subsp enterica serovar Enteritidis str CVM 56 3991, a genome-scale metabolic model of Salmonella enterica subsp enterica serovar Enteritidis str CVM 56 3991, version 2.01. It holds 36 reactions and 28 genes.

reaction | equation | compartment | EC | gene rule | PMID
CBIAT: Cobinamide adenyltransferase | ATP + Cobinamide + H+ ⇌ Adenosyl cobinamide + triphosphate(5-) | cytosol | 2.5.1.17 | SEEE3991_RS43980 | -
ADOCBIK: Adenosyl cobinamide kinase | Adenosyl cobinamide + ATP → Adenosyl cobinamide phosphate + ADP + H+ | cytosol | 2.7.1.156 | SEEE3991_RS40790 | -
ACBIPGT: Adenosyl cobinamide phosphate guanyltransferase | Adenosyl cobinamide phosphate + GTP + H+ → Adenosine-GDP-cobinamide + Diphosphate | cytosol | 2.7.1.156 | 925128.3.3617_35.peg | -
ADOCBLS: Adenosylcobalamin 5-phosphate synthase | Adenosine-GDP-cobinamide + N1-(alpha-D-ribosyl)-5,6-dimethylbenzimidazole → Adenosylcobalamin + GMP + H+ | cytosol | 3.1.3.73 | 925128.3.3616_37.peg | -
ADOCBIK2: Adenosyl cobinamide kinase (GTP) | Adenosyl cobinamide + GTP → Adenosyl cobinamide phosphate + GDP + H+ | cytosol | 2.7.1.156 | SEEE3991_RS40790 | -
CBL2D: NADH cobIIalamin oxidoreductase | 2 Cob(I)alamin + H+ + NAD+ ⇌ 2 Cob(II)alamin + NADH | cytosol | 1.16.1.4 | SEEE3991_RS40965 | -
CPC3MT: precorrin-3B C17-methyltransferase | S-Adenosyl-L-methionine + cobalt-precorrin 3 → S-Adenosyl-L-homocysteine + cobalt-precorrin 4 | cytosol | 2.1.1.131 | 925128.3.3626_9.peg or 925128.3.3627_9.peg | -
P1CM: S adenosyl L methionine precorrin 1 C methyltransferase | S-Adenosyl-L-methionine + Precorrin 1 ⇌ S-Adenosyl-L-homocysteine + dihydrosirohydrochlorin | cytosol | - | SEEE3991_RS24410 | -
UPP3MT3: S adenosyl L methionine uroporphyrinogen III C methyltransferase | S-Adenosyl-L-methionine + Uroporphyrinogen III ⇌ S-Adenosyl-L-homocysteine + H+ + Precorrin 1 | cytosol | - | SEEE3991_RS24410 | -
PC20M: precorrin-2 C20-methyltransferase | S-Adenosyl-L-methionine + dihydrosirohydrochlorin → S-Adenosyl-L-homocysteine + H+ + Precorrin 3 A | cytosol | 2.1.1.130 | 925128.3.3623.peg | -
SHCHD2: sirohydrochlorin dehydrogenase (NAD) | dihydrosirohydrochlorin + NAD+ → H+ + NADH + sirohydrochlorin | cytosol | 1.3.1.76, 2.1.1.107 | 925128.3.84_1_2.peg or 925128.3.84_1_2.peg | -
SHCHCC2: sirohydrochlorin cobaltochelatase, irreversible | Co2+ + sirohydrochlorin → cobalt-precorrin 2 + H+ | cytosol | 4.99.1.3 | 925128.3.3624_3.peg | -
SHCHF: sirohydrochlorin ferrochelatase | Fe2+ + sirohydrochlorin → 3 H+ + Siroheme | cytosol | 2.1.1.107, 1.3.1.76, 4.99.1.4 | SEEE3991_RS40825 or SEEE3991_RS24410 | -
CPC4MT: precorrin-4 C11-methyltransferase | S-Adenosyl-L-methionine + cobalt-precorrin 4 → S-Adenosyl-L-homocysteine + cobalt-precorrin 5 + H+ | cytosol | 2.1.1.133 | - | -
CPC5MT: precorrin-5 C1-methyltransferase | S-Adenosyl-L-methionine + cobalt-precorrin 5 + H2O → Acetaldehyde + S-Adenosyl-L-homocysteine + cobalt-precorrin 6 + H+ | cytosol | 2.1.1.- | - | -
CPC6R: precorrin-6A reductase | cobalt-precorrin 6 + H+ + NADPH → cobalt-dihydro-precorrin 6 + NADP+ | cytosol | 1.3.1.54 | 925128.3.3625_15.peg | -
CPC6MT: precorrin-6Y C5,15-methyltransferase (decarboxylating) | 2 S-Adenosyl-L-methionine + cobalt-dihydro-precorrin 6 → 2 S-Adenosyl-L-homocysteine + CO2 + cobalt-precorrin 8 + H+ | cytosol | 2.1.1.132 | 925128.3.3630_21.peg | -
CPC8MM: precorrin-8X methylmutase | cobalt-precorrin 8 ⇌ Cobyrinate | cytosol | 5.4.1.2 | 925128.3.3632_24.peg | -
CYRDAS: Cob(II)yrinate a,c-diamide synthase (glutamine-hydrolysing) | 2 ATP + Cobyrinate + 2 L-glutamine + H2O → 2 ADP + Cob(II)yrinate a,c diamide + 2 L-glutamate + H+ + Diphosphate | cytosol | 6.3.1.- | 925128.3.3634_27.peg | -
CYRDAR: cob(II)yrinic acid a,c-diamide reductase | 2 Cob(II)yrinate a,c diamide + NADH → 2 Cob(I)yrinate a,c diamide + H+ + NAD+ | cytosol | 1.16.8.1 | - | -
CYRDAAT: cob(I)yrinic acid a,c-diamide adenosyltransferase | ATP + Cob(I)yrinate a,c diamide + H+ → Adenosyl cobyrinate diamide + triphosphate(5-) | cytosol | 2.5.1.17 | 925128.3.3649_31.peg or 925128.3.4307_31.peg | -
ADCYRS: adenosylcobyric acid synthase (glutamine-hydrolysing) | Adenosyl cobyrinate diamide + 4 ATP + 4 L-glutamine + 4 H2O → adenosyl-cobyric acid + 4 ADP + 4 L-glutamate + 4 H+ + 4 phosphate | cytosol | 6.3.5.10 | 925128.3.3618.peg | -
ADCPS1: adenosylcobinamide-phosphate synthase | adenosyl-cobyric acid + 1-Aminopropan-2-ol + ATP → Adenosyl cobinamide + ADP + H+ + phosphate | cytosol | 6.3.1.10 | 925128.3.3491.peg or 925128.3.3617_35.peg | -
ADCPS2: adenosylcobinamide-phosphate synthase | adenosyl-cobyric acid + D-1-Aminopropan-2-ol O-phosphate + ATP → Adenosyl cobinamide phosphate + ADP + H+ + phosphate | cytosol | 6.3.1.10 | 925128.3.3633_33.peg | -
CPC5MT2: Precorrin-5 C1-methyltransferase, step 2 | S-Adenosyl-L-methionine + Cobalt-precorrin-5b → S-Adenosyl-L-homocysteine + cobalt-precorrin 6 | cytosol | - | 925128.3.3631_13.peg | -
CPPPGO2: Oxygen Independent coproporphyrinogen-III oxidase | 2 S-Adenosyl-L-methionine + Coproporphyrinogen III → 2 CO2 + 2 5-Deoxyadenosine + 2 L-methionine + Protoporphyrinogen IX | cytosol | 1.3.99.22 | SEEE3991_RS32700 | -
PPPGO3: protoporphyrinogen oxidase (anaerobic) | 3 Fumarate + Protoporphyrinogen IX → Protoporphyrin + 3 Succinate | cytosol | 1.3.3.4 | SEEE3991_RS25555 | -
LTHRK: L threonine kinase | ATP + L-threonine → ADP + H+ + L-Threonine O-3-phosphate | cytosol | 2.7.1.177 | - | -
THRPD: threonine-phosphate decarboxylase | H+ + L-Threonine O-3-phosphate → D-1-Aminopropan-2-ol O-phosphate + CO2 | cytosol | 4.1.1.81 | 925128.3.1165.peg | -
PC17M: precorrin-3B C17-methyltransferase | S-Adenosyl-L-methionine + Precorrin 3B → S-Adenosyl-L-homocysteine + 3 H+ + Precorrin 4 | cytosol | 2.1.1.131 | 925128.3.3626_9.peg or 925128.3.3627_9.peg | -
PC11M: precorrin-4 C11-methyltransferase | S-Adenosyl-L-methionine + Precorrin 4 → S-Adenosyl-L-homocysteine + H+ + Precorrin 5 | cytosol | 2.1.1.133 | 925128.3.3628.peg | -
PC6AR: precorrin-6A reductase | H+ + NADPH + Precorrin 6A → NADP+ + Precorrin 6B | cytosol | 1.3.1.54 | 925128.3.3625_15.peg | -
PC6YM: precorrin-6Y C5,15-methyltransferase (decarboxylating) | 2 S-Adenosyl-L-methionine + Precorrin 6B → 2 S-Adenosyl-L-homocysteine + CO2 + 2 H+ + Precorrin 8 | cytosol | 2.1.1.132 | 925128.3.3629_17.peg | -
PC8XM: precorrin-8X methylmutase | H+ + Precorrin 8 → Hydrogenobyrinate | cytosol | 5.4.1.2 | 925128.3.3632_24.peg | -
R05224: Hydrogenobyrinate  <=> Hydrogenobyrinate a,c diamide | 2 ATP + 2 L-glutamine + H2O + Hydrogenobyrinate → 2 ADP + 2 L-glutamate + H+ + Hydrogenobyrinate a,c diamide + Diphosphate | cytosol | 6.3.5.9, 6.3.5.11 | 925128.3.3634_27.peg | -
RZ5PP: alpha-ribazole 5-phosphate phosphatase | N1-(5-Phospho-alpha-D-ribosyl)-5,6-dimethylbenzimidazole + H2O → phosphate + N1-(alpha-D-ribosyl)-5,6-dimethylbenzimidazole | cytosol | 3.1.3.- | SEEE3991_RS29535 | -